1260918.5 (emmamglass/ProbioticsAndWomensHealth): Caprolactam degradation
Organism: Mycobacterium fragae
7 reactions and 25 genes.
The model file names no subsystems; reactions are grouped by the subsystem or pathway that their identifiers have in BiGG, VMH, KEGG or MetaCyc, so a group may be only a fragment of its pathway.
The model names genes by KEGG entries, such as amd:AMED_6400. These are probably homologs, not this organism's own genes.

1. rxn04754, EC 1.14.15.-
   Cyclohexane + NADH + O2 + H+ → Hexalin + H2O + NAD  (cytosol)
   Genes: amd:AMED_6400 or mnv:MNVI_28280

2. cyclohexanol:NAD+ oxidoreductase, EC 1.1.1.245, 1.1.1.90
   Cyclohexanone + NADH + H+ ⇌ Hexalin + NAD  (cytosol)
   Genes: paby:Ga0080574_TMP217

3. Cyclohexanone,Nadph:Oxygen Oxidoreductase (6-Hydroxylating 1,2-Lactonizing), EC 1.14.13.22
   Cyclohexanone + NADPH + O2 + H+ → 2-Oxepanone + H2O + NADP  (cytosol)
   Genes: mfj:MFLOJ_28280 or mbb:BCG_1454c or aci:ACIAD2339 or pla:Plav_1165 or rha:RHA1_ro09035 or mdu:MDUV_11450 or msa:Mycsm_05379 or mjd:JDM601_0116

4. epsilon-Caprolactone lactonohydrolase, EC 3.1.1.-, 3.1.1.17
   2-Oxepanone + H2O → 6-Hydroxyhexanoate + H+  (cytosol)
   Genes: mkn:MKAN_17670 or dsu:Dsui_1821 or pmob:HG718_02890 or skr:BRX40_06790 or mli:MULP_02435 or nad:NCTC11293_06010 or lmoi:VV02_16325 or pmob:HG718_09215 or brc:BCCGELA001_30945 or bgl:bglu_1g30970

5. rxn04472, EC 1.14.13.22
   2-Hydroxycyclohexan-1-one + NADPH + O2 + H+ → 1-Oxa-2-oxo-3-hydroxycycloheptane + H2O + NADP  (cytosol)
   Genes: mfj:MFLOJ_28280 or mbb:BCG_1454c or aci:ACIAD2339 or pla:Plav_1165 or rha:RHA1_ro09035 or mdu:MDUV_11450 or msa:Mycsm_05379 or mjd:JDM601_0116

6. dicarboxylate acyl-coa dehydrogenase (c6:0), EC 1.3.99.-
   FADH2 + 5-Carboxy-2-pentenoyl-CoA → Adipyl-CoA + FAD  (cytosol)
   Genes: mnv:MNVI_03130

7. N-cyclohexylformamide hydro-lyase, EC 4.2.1.103
   N-Cyclohexylformamide + H+ ⇌ Cyclohexyl isocyanide + H2O  (cytosol)
   Genes: miz:BAB75_05070 or tgr:Tgr7_1680 or src:M271_04400

Genes: mkn:MKAN_17670, dsu:Dsui_1821, pmob:HG718_02890, skr:BRX40_06790, mli:MULP_02435, nad:NCTC11293_06010, lmoi:VV02_16325, pmob:HG718_09215, brc:BCCGELA001_30945, bgl:bglu_1g30970, amd:AMED_6400, mnv:MNVI_28280, mfj:MFLOJ_28280, mbb:BCG_1454c, aci:ACIAD2339, pla:Plav_1165, rha:RHA1_ro09035, mdu:MDUV_11450, msa:Mycsm_05379, mjd:JDM601_0116, mnv:MNVI_03130, miz:BAB75_05070, tgr:Tgr7_1680, src:M271_04400, paby:Ga0080574_TMP217